Cardiolipin Biosynthesis CL(a-13:0/16:0/17:0/23:0) (SMP0314379)

Organism: Mus musculus
Category: Metabolite Pathway / Metabolic

Description:
Cardiolipin (CL) is an important component of the inner mitochondrial membrane where it constitutes about 20% of the total lipid composition. It is essential for the optimal function of numerous enzymes that are involved in mitochondrial energy metabolism (Wikipedia). Cardiolipin biosynthesis occurs mainly in the mitochondria, but there also exists an alternative synthesis route for CDP-diacylglycerol that takes place in the endoplasmic reticulum. This second route may supplement this pathway. All membrane-localized enzymes are coloured dark green in the image. First, dihydroxyacetone phosphate (or glycerone phosphate) from glycolysis is used by the cytosolic enzyme glycerol-3-phosphate dehydrogenase [NAD(+)] to synthesize sn-glycerol 3-phosphate. Second, the mitochondrial outer membrane enzyme glycerol-3-phosphate acyltransferase esterifies an acyl-group to the sn-1 position of sn-glycerol 3-phosphate to form 1-acyl-sn-glycerol 3-phosphate (lysophosphatidic acid or LPA). Third, the enzyme 1-acyl-sn-glycerol-3-phosphate acyltransferase converts LPA into phosphatidic acid (PA or 1,2-diacyl-sn-glycerol 3-phosphate) by esterifying an acyl-group to the sn-2 position of the glycerol backbone. PA is then transferred to the inner mitochondrial membrane to continue cardiolipin synthesis. Fourth, magnesium-dependent phosphatidate cytidylyltransferase catalyzes the conversion of PA into CDP-diacylglycerol. Fifth, CDP-diacylglycerol--glycerol-3-phosphate 3-phosphatidyltransferase synthesizes phosphatidylglycerophosphate (PGP). Sixth, phosphatidylglycerophosphatase and protein-tyrosine phosphatase dephosphorylates PGP to form phosphatidylglycerol (PG). Last, cardiolipin synthase catalyzes the synthesis of cardiolipin by transferring a phosphatidyl group from a second CDP-diacylglycerol to PG. It requires a divalent metal cation cofactor.

References:
PMID 3027100, PMID 3755721, PMID 3015943, PMID 1721057, PMID 16682971, PMID 16141072